GCA_000828055.2 (dienerlab/2026_strain_course): hydrogen production III
Organism: an organism or community that the file does not name
5 reactions and 6 genes.

1. hydrogen:ferredoxin oxidoreductase, EC 1.12.7.2
   2 H+ + 2 Reducedferredoxin -> 2 Oxidizedferredoxin + H2  (cytosol)
   Genes: CP010523_2_1035 and CP010523_2_1036 and (CP010523_2_1037 or CP010523_2_1434) and CP010523_2_1039 and CP010523_2_1040

2. ferredoxin hydrogenase (chemiosmosis), EC 1.12.7.2
   4 H+ [cytosol] + 2 Reducedferredoxin [cytosol] <-> 2 H+ [extracellular space] + 2 Oxidizedferredoxin [cytosol] + H2 [cytosol]
   Genes: CP010523_2_1035 and CP010523_2_1036 and (CP010523_2_1037 or CP010523_2_1434) and CP010523_2_1039 and CP010523_2_1040

3. hydrogenase (ubiquinone-8: 2 protons) (periplasm), EC 1.12.7.2
   2 H+ [cytosol] + H2 [cytosol] + Ubiquinone-8 [cytosol] -> 2 H+ [extracellular space] + Ubiquinol-8 [cytosol]
   Genes: CP010523_2_1035 and CP010523_2_1036 and (CP010523_2_1037 or CP010523_2_1434) and CP010523_2_1039 and CP010523_2_1040

4. Hydrogenase (menaquinone8: 2 protons) (periplasm), EC 1.12.7.2
   2 H+ [cytosol] + H2 [cytosol] + Menaquinone 8 [cytosol] -> 2 H+ [extracellular space] + Menaquinol 8 [cytosol]
   Genes: CP010523_2_1035 and CP010523_2_1036 and (CP010523_2_1037 or CP010523_2_1434) and CP010523_2_1039 and CP010523_2_1040

5. Hydrogenase (Demethylmenaquinone-8: 2 protons) (periplasm), EC 1.12.7.2
   2 H+ [cytosol] + H2 [cytosol] + 2-Demethylmenaquinone 8 [cytosol] -> 2 H+ [extracellular space] + 2-Demethylmenaquinol 8 [cytosol]
   Genes: CP010523_2_1035 and CP010523_2_1036 and (CP010523_2_1037 or CP010523_2_1434) and CP010523_2_1039 and CP010523_2_1040